Glycine, serine and threonine metabolism in an organism or community that the file does not name
Subsystem of HMR_ecModel (SysBioChalmers/EnzymeConstrained_humanModels), a genome-scale metabolic model of an organism or community that the file does not name. It holds 5 reactions.
The model file names no subsystems; reactions are grouped by the subsystem or pathway that their identifiers have in BiGG, VMH, KEGG or MetaCyc, so a group may be only a fragment of its pathway.

1. HMR_3860
   L-2-amino-3-oxobutanoic acid => aminoacetone + CO2  (mitochondria)

2. HMR_8442, EC 1.2.7.2
   2-oxobutyrate + CoA + NAD+ => CO2 + H+ + NADH + propanoyl-CoA  (cytosol)

3. HMR_9718, EC 2.7.1.39
   ATP + homoserine => ADP + O-phospho-L-homoserine  (cytosol)

4. HMR_9486, EC 4.2.3.1
   H2O + O-phospho-L-homoserine => Pi + threonine  (cytosol)

5. HMR_4284
   threonine => acetaldehyde + glycine  (cytosol)